One subsystem of Path2Models BMID000000141507, a genome-scale metabolic model of Sulfolobus islandicus (strain M.16.4 / Kamchatka #3): 1 reaction and 1 gene.
The model assigns no subsystems; reactions are grouped by the KEGG pathway of their KEGG reaction, so a group may be only a fragment of its pathway. Arrows are two-way because the pipeline did not curate directions.

reaction | equation | compartment | EC | gene rule | PMID
FMNH2:NAD+ oxidoreductase | 2 H(+) + NADH(2-) + flavin mononucleotide ⇌ FMNH2 + NAD(+) | intracellular | 1.5.1.-, 1.5.1.29, 1.5.1.39, 1.5.1.41, 1.5.1.42 | MetaCyc_GI01_777_MONOMER | -

Subsystem: Butirosin and neomycin biosynthesis